Cardiolipin Biosynthesis CL(i-13:0/i-16:0/18:2(9Z,11Z)/i-15:0) (SMP0058196, PW059121)

Organism: Homo sapiens
Category: Metabolite Pathway / Disease

Steps
1. NADH + Dihydroxyacetone phosphate + Hydrogen Ion => NAD + Glycerol 3-phosphate; enzyme: Glycerol-3-phosphate dehydrogenase [NAD(+)], cytoplasmic (GPD1)
2. Isotridecanoyl-CoA + Glycerol 3-phosphate => Coenzyme A + LPA(i-13:0/0:0); enzyme: Glycerol-3-phosphate acyltransferase 1, mitochondrial (GPAM)
3. LPA(i-13:0/0:0) + Isohexadecanoyl-CoA => Coenzyme A + PA(i-13:0/i-16:0); enzyme: 1-acyl-sn-glycerol-3-phosphate acyltransferase epsilon (AGPAT5)
4. PA(i-13:0/i-16:0) + Cytidine triphosphate => CDP-DG(i-13:0/i-16:0) + Pyrophosphate; enzyme: Phosphatidate cytidylyltransferase 2 (CDS2); EC 2.7.7.41
5. CDP-DG(i-13:0/i-16:0) + Glycerol 3-phosphate => Cytidine monophosphate + PGP(i-13:0/i-16:0); enzyme: CDP-diacylglycerol--glycerol-3-phosphate 3-phosphatidyltransferase, mitochondrial (PGS1); EC 2.7.8.5
6. Water + PGP(i-13:0/i-16:0) => PG(i-13:0/i-16:0) + Phosphate; enzyme: Phosphatidylglycerophosphatase and protein-tyrosine phosphatase 1 (PTPMT1)
7. PG(i-13:0/i-16:0) + CDP-DG(18:2(9Z,11Z)/i-15:0) => Cytidine monophosphate + CL(i-13:0/i-16:0/18:2(9Z,11Z)/i-15:0); enzyme: Cardiolipin synthase (CRLS1)

Linked pathways
Glycolysis via Dihydroxyacetone phosphate

Proteins
Phosphatidate cytidylyltransferase 2 (CDS2, O95674); Cardiolipin synthase (CRLS1, Q9UJA2); CDP-diacylglycerol--glycerol-3-phosphate 3-phosphatidyltransferase, mitochondrial (PGS1, Q32NB8); Glycerol-3-phosphate acyltransferase 1, mitochondrial (GPAM, Q9HCL2); Glycerol-3-phosphate dehydrogenase [NAD(+)], cytoplasmic (GPD1, P21695); Phosphatidylglycerophosphatase and protein-tyrosine phosphatase 1 (PTPMT1, Q8WUK0); 1-acyl-sn-glycerol-3-phosphate acyltransferase epsilon (AGPAT5, Q9NUQ2)

Metabolites
CDP-DG(18:2(9Z,11Z)/i-15:0); CDP-DG(i-13:0/i-16:0); CL(i-13:0/i-16:0/18:2(9Z,11Z)/i-15:0); Coenzyme A; Cytidine monophosphate; Cytidine triphosphate; Dihydroxyacetone phosphate; Glycerol 3-phosphate; Hydrogen Ion; Isohexadecanoyl-CoA; Isotridecanoyl-CoA; LPA(i-13:0/0:0); NAD; NADH; PA(i-13:0/i-16:0); PG(i-13:0/i-16:0); PGP(i-13:0/i-16:0); Phosphate; Pyrophosphate; Water

Description
Cardiolipin (CL) is an important component of the inner mitochondrial membrane where it constitutes about 20% of the total lipid composition. It is essential for the optimal function of numerous enzymes that are involved in mitochondrial energy metabolism. (Wikipedia) Cardiolipin biosynthesis occurs mainly in the mitochondria, but there also exists an alternative synthesis route for CDP-diacylglycerol that takes place in the endoplasmic reticulum. This second route may supplement this pathway. All membrane-localized enzymes are coloured dark green in the image. First, dihydroxyacetone phosphate (or glycerone phosphate) from glycolysis is used by the cytosolic enzyme glycerol-3-phosphate dehydrogenase [NAD(+)] to synthesize sn-glycerol 3-phosphate. Second, the mitochondrial outer membrane enzyme glycerol-3-phosphate acyltransferase esterifies an acyl-group to the sn-1 position of sn-glycerol 3-phosphate to form 1-acyl-sn-glycerol 3-phosphate (lysophosphatidic acid or LPA). Third, the enzyme 1-acyl-sn-glycerol-3-phosphate acyltransferase converts LPA into phosphatidic acid (PA or 1,2-diacyl-sn-glycerol 3-phosphate) by esterifying an acyl-group to the sn-2 position of the glycerol backbone. PA is then transferred to the inner mitochondrial membrane to continue cardiolipin synthesis. Fourth, magnesium-dependent phosphatidate cytidylyltransferase catalyzes the conversion of PA into CDP-diacylglycerol. Fifth, CDP-diacylglycerol--glycerol-3-phosphate 3-phosphatidyltransferase synthesizes phosphatidylglycerophosphate (PGP). Sixth, phosphatidylglycerophosphatase and protein-tyrosine phosphatase dephosphorylates PGP to form phosphatidylglycerol (PG). Last, cardiolipin synthase catalyzes the synthesis of cardiolipin by transferring a phosphatidyl group from a second CDP-diacylglycerol to PG. It requires a divalent metal cation cofactor. Newly synthesized cardiolipins undergo remodeling, a process carried out by the enzyme tafazzin. A mutated tafazzin gene disrupts this post-synthetic remodeling and causes Barth syndrome (BTHS), an X-linked human disease (PMID: 16973164). BTHS patients seem to lack acyl specificity and consequently, many potential cardiolipin species can exist (PMID: 16226238).

References
PMID 16678169, PMID 21173190, PMID 22409430, PMID 18238778, PMID 16460752, PMID 24549054, PMID 7772607, PMID 14702039, PMID 17974005